One subsystem of iCR744 (SophiaSantos/DesignOptimizationMicrobialCommunities), a genome-scale metabolic model of an organism or community that the file does not name: 7 reactions.
The model file names no subsystems; reactions are grouped by the subsystem or pathway that their identifiers have in BiGG, VMH, KEGG or MetaCyc, so a group may be only a fragment of its pathway.

reaction | equation | compartment | EC | gene rule | PMID
S-adenosylhomocysteine nucleosidase | h2o + ahcys → ade + rhcys | cytosol | 3.2.2.9 | - | -
S-ribosylhomocysteine cleavage enzyme | rhcys → dhptd + hcys-L | cytosol | 4.4.1.21 | - | -
Methionine synthase | hcys-L + 5mthf → h + thf + met-L | cytosol | 2.1.1.13 | - | -
Methionine adenosyltransferase | atp + h2o + met-L → ppi + amet + pi | cytosol | 2.5.1.6 | - | -
O-succinylhomoserine lyase (L-cysteine) | cys-L + suchms → h + cysth-L + succ | cytosol | 2.5.1.48 | - | -
Cystathionine b-lyase | cysth-L + h2o → pyr + nh4 + hcys-L | cytosol | 4.4.1.8 | - | -
Cystathionine g lyase | cysth-L + h2o → cys-L + 2obut + nh4 | cytosol | 4.4.1.1 | - | -

Subsystem: Methionine Metabolism